Oxidative phosphorylation in Bacillus amyloliquefaciens DSM7
Subsystem of AGORA 1.03 Bacillus amyloliquefaciens DSM7, a genome-scale metabolic model of Bacillus amyloliquefaciens DSM7. It holds 6 reactions and 14 genes.

1. Cytochrome Cbb3 oxidase (Ubiquinol) (CCOuq)
   4 H+ [cytosol] + 0.5 O2 [cytosol] + Ubiquinol-8 [cytosol] => H2O [cytosol] + 4 H+ [extracellular space] + Ubiquinone-8 [cytosol]
   Genes: 692420.6.peg.3921 and 692420.6.peg.3922 and 692420.6.peg.3924 and 692420.6.peg.3926

2. Cytochrome oxidase, proton pump (Menaquinol) (CYOmq)
   4 H+ [cytosol] + Menaquinol 8 [cytosol] + 0.5 O2 [cytosol] => H2O [cytosol] + 4 H+ [extracellular space] + Menaquinone 8 [cytosol]
   Genes: 692420.6.peg.3921 and 692420.6.peg.3922 and 692420.6.peg.3924 and 692420.6.peg.3926

3. Inorganic Diphosphatase (PPA), EC 3.6.1.1
   H2O + Diphosphate => H+ + 2 phosphate  (cytosol)
   Genes: ((g.2986.peg.2949)) or ((g.2986.peg.3016))

4. cytochrome-c oxidase (2 protons) (CYO1b)
   2 Ferrocytochrome C + 2 H+ + 0.5 O2 => 2 Ferricytochrome c + H2O  (cytosol)
   Genes: ((g.2986.peg.906)) or ((g.2986.peg.543)) or ((g.2986.peg.781 or g.2986.peg.730)) or ((g.2986.peg.663))

5. Cytochrome-c reductase (menaquinol 7: 3 protons) (CYOR3)
   2 Ferricytochrome c [cytosol] + H+ [cytosol] + Menaquinol 7 [cytosol] <=> 2 Ferrocytochrome C [cytosol] + 3 H+ [extracellular space] + Menaquinone 7 [cytosol]
   Genes: (g.2986.peg.1868) and (g.2986.peg.1427) and (g.2986.peg.1525)

6. cytochrome-c oxidase (H+/e- = 2) (CYOO3), EC 1.9.3.1
   2 Ferrocytochrome C [cytosol] + 6 H+ [cytosol] + 0.5 O2 [cytosol] => 2 Ferricytochrome c [cytosol] + H2O [cytosol] + 4 H+ [extracellular space]
   Genes: (g.2986.peg.906) and (g.2986.peg.663) and (g.2986.peg.781 or g.2986.peg.730) and (g.2986.peg.543)

Genes: 692420.6.peg.3921, 692420.6.peg.3922, 692420.6.peg.3924, 692420.6.peg.3926, g.2986.peg.906, g.2986.peg.543, g.2986.peg.781, g.2986.peg.730, g.2986.peg.663, g.2986.peg.1868, g.2986.peg.1427, g.2986.peg.1525, g.2986.peg.2949, g.2986.peg.3016